Aminosugar metabolism in Salmonella enterica subsp enterica serovar Typhimurium str STm2
Subsystem of AGORA2 Salmonella enterica subsp enterica serovar Typhimurium str STm2, a genome-scale metabolic model of Salmonella enterica subsp enterica serovar Typhimurium str STm2, version 2.01. It holds 20 reactions and 34 genes.

1. N-Acetylneuraminate lyase, EC 4.1.3.3
   N-acetylneuraminate -> N-acetyl-D-mannosamine + Pyruvate  (cytosol)
   Genes: (B572_RS21430 or WP_001029667.1) or (B572_RS21430 or WP_001029667.1)

2. N-Acetyl-D-Mannosamine Kinase, EC 2.7.1.60
   N-acetyl-D-mannosamine + ATP -> N-acetyl-D-mannosamine 6-phosphate(2-) + ADP + proton  (cytosol)
   Genes: B572_RS21415 or WP_000208976.1

3. N-acetylmannosamine 6-phosphate epimerase, EC 5.1.3.9
   N-acetyl-D-mannosamine 6-phosphate(2-) <-> N-acetyl-D-glucosamine 6-phosphate(2-)  (cytosol)
   Genes: B572_RS23335 or WP_000054243.1 or WP_000054441.1 or B572_RS21420

4. Phosphoacetylglucosamine Mutase, EC 5.4.2.3
   N-acetyl-D-glucosamine 6-phosphate(2-) <-> N-Acetyl-D-glucosamine 1-phosphate  (cytosol)
   Genes: B572_RS06210 or WP_000816454.1

5. UDP-N-Acetylglucosamine Diphosphorylase, EC 2.7.7.23
   N-Acetyl-D-glucosamine 1-phosphate + proton + UTP -> Diphosphate + UDP-N-acetyl-alpha-D-glucosamine(2-)  (cytosol)
   Genes: 1218144.3.3990_5_4.peg

6. UDP-N-acetylglucosamine 2-epimerase, EC 5.1.3.14
   UDP-N-acetyl-alpha-D-glucosamine(2-) <-> UDP-N-acetyl-D-mannosamine  (cytosol)
   Genes: B572_RS18880

7. UDP-N-acetyl-D-mannosamine oxidoreductase, EC 1.1.1.336
   Water + 2 Nicotinamide adenine dinucleotide + UDP-N-acetyl-D-mannosamine -> 3 proton + 2 Nicotinamide adenine dinucleotide - reduced + UDP-N-acetyl-D-mannosaminouronate  (cytosol)
   Genes: WP_000011227.1 or B572_RS18875

8. UDP-N-acetyl-D-glucosamine 2-epimerase (Hydrolysis), EC 3.2.1.183, 5.1.3.14, 5.1.3.7
   Water + UDP-N-acetyl-alpha-D-glucosamine(2-) <-> N-acetyl-D-mannosamine + proton + UDP  (cytosol)
   Genes: B572_RS18880

9. UDP-N-Acetylglucosamine 4-Epimerase, EC 5.1.3.7
   UDP-N-acetyl-alpha-D-glucosamine(2-) <-> UDP-N-acetyl-D-galactosamine(2-)  (cytosol)
   Genes: B572_RS16390 or (B572_RS16390 or WP_001265465.1 or B572_RS09540)

10. UDP-N-acetylglucosamine acyltransferase, EC 2.3.1.129
   (R)-3-Hydroxytetradecanoyl-[acyl-carrier protein] + UDP-N-acetyl-alpha-D-glucosamine(2-) <-> acyl carrier protein + UDP-3-O-(3-hydroxytetradecanoyl)-N-acetylglucosamine  (cytosol)
   Genes: B572_RS13005 or WP_000565950.1

11. UDP-N-acetylglucosamine 1-carboxyvinyltransferase (EC 2.5.1.7)
   Phosphoenolpyruvate + UDP-N-acetyl-alpha-D-glucosamine(2-) <-> hydrogenphosphate + UDP-N-acetyl-3-O-(1-carboxyvinyl)-D-glucosamine  (cytosol)
   Genes: B572_RS21260 or WP_000357288.1

12. N-Acetylglucosamine-6-Phosphate Deacetylase, EC 3.5.1.25
   N-acetyl-D-glucosamine 6-phosphate(2-) + Water -> Acetate + D-Glucosamine 6-phosphate  (cytosol)
   Genes: B572_RS00375 or WP_000271186.1

13. Glucosamine-6-Phosphate Deaminase, EC 3.5.99.6
   D-Glucosamine 6-phosphate + Water -> D-Fructose 6-phosphate + Ammonium  (cytosol)
   Genes: WP_001237059.1 or B572_RS00370

14. Glutamine-Fructose-6-Phosphate Transaminase, EC 2.6.1.16
   D-Fructose 6-phosphate + L-glutamine -> D-Glucosamine 6-phosphate + L-glutamate  (cytosol)
   Genes: 1218144.3.3989.peg or 1218144.3.4685.peg or 1218144.3.628.peg

15. Hexosaminidase, EC 3.2.1.52
   N,N-diacetylchitobiose + Water <-> 2 N-acetyl-D-glucosamine  (cytosol)
   Genes: WP_000529340.1

16. N-Acetylglucosamine Kinase, EC 2.7.1.59
   N-acetyl-D-glucosamine + ATP -> N-acetyl-D-glucosamine 6-phosphate(2-) + ADP + proton  (cytosol)

17. CDPglucose 4,6-hydro-lyase, EC 4.2.1.45
   CDPglucose -> CDP-4-dehydro-6-deoxy-D-glucose + Water  (cytosol)
   Genes: B572_RS09550 or (WP_001115209.1 or B572_RS16320)

18. UDPglucosamine 4-epimerase
   UDP-glucosamine <-> UDP-galactosamine  (cytosol)
   Genes: B572_RS16390 or WP_001265465.1 or B572_RS09540

19. Hexokinase (D-Glucosamine:ATP), EC 2.7.1.1, 2.7.1.8
   ATP + D-Glucosamine -> ADP + D-Glucosamine 6-phosphate + proton  (cytosol)

20. UDPgalactopyranose mutase, EC 5.4.99.9
   UDP-D-galactose(2-) -> UDP-D-galacto-1,4-furanose  (cytosol)
   Genes: WP_001524621.1 or B572_RS00185

Genes: B572_RS06210, WP_000816454.1, B572_RS21430, WP_001029667.1, B572_RS00375, WP_000271186.1, WP_000529340.1, B572_RS23335, WP_000054243.1, WP_000054441.1, B572_RS21420, B572_RS21415, WP_000208976.1, B572_RS09550, WP_001115209.1, B572_RS16320, B572_RS16390, WP_001265465.1, B572_RS09540, WP_001237059.1, B572_RS00370, 1218144.3.3989.peg, 1218144.3.4685.peg, 1218144.3.628.peg, WP_000011227.1, B572_RS18875, B572_RS18880, B572_RS13005, WP_000565950.1, B572_RS21260, WP_000357288.1, 1218144.3.3990_5_4.peg, WP_001524621.1, B572_RS00185